Purine and Pyrimidine Biosynthesis in Allisonella histaminiformans DSM 15230
Subsystem of EMBL GEMs Allisonella histaminiformans DSM 15230, a genome-scale metabolic model of Allisonella histaminiformans DSM 15230. It holds 21 reactions and 20 genes.
The model file names no subsystems; reactions are grouped by the subsystem or pathway that their identifiers have in BiGG, VMH, KEGG or MetaCyc, so a group may be only a fragment of its pathway.

reaction | equation | compartment | EC | gene rule | PMID
Adenylosuccinate synthase | L-Aspartate + GTP + IMP -> N6-(1,2-Dicarboxyethyl)-AMP + GDP + 2 H+ + Phosphate | cytosol | 6.3.4.4 | WP_091365143.1 | -
Adenylsuccinate lyase | N6-(1,2-Dicarboxyethyl)-AMP <-> AMP + Fumarate | cytosol | 4.3.2.2 | WP_091365146.1 | -
Adenylosuccinate lyase | (S)-2-[5-Amino-1-(5-phospho-D-ribosyl)imidazole-4-carboxamido]succinate <-> 5-Amino-1-(5-Phospho-D-ribosyl)imidazole-4-carboxamide + Fumarate | cytosol | 4.3.2.2 | WP_091365146.1 | -
Phosphoribosylaminoimidazolecarboxamide formyltransferase | 10-Formyltetrahydrofolate + 5-Amino-1-(5-Phospho-D-ribosyl)imidazole-4-carboxamide <-> 5-Formamido-1-(5-phospho-D-ribosyl)imidazole-4-carboxamide + 5,6,7,8-Tetrahydrofolate | cytosol | 2.1.2.3 | WP_091364317.1 | -
IMP cyclohydrolase | H2O + IMP <-> 5-Formamido-1-(5-phospho-D-ribosyl)imidazole-4-carboxamide | cytosol | 3.5.4.10 | WP_091364317.1 | -
Phosphoribosylglycinamide formyltransferase | 10-Formyltetrahydrofolate + N1-(5-Phospho-D-ribosyl)glycinamide <-> N2-Formyl-N1-(5-phospho-D-ribosyl)glycinamide + H+ + 5,6,7,8-Tetrahydrofolate | cytosol | 2.1.2.2 | WP_091364319.1 | -
Phosphoribosylformylglycinamidine synthase | ATP + N2-Formyl-N1-(5-phospho-D-ribosyl)glycinamide + L-Glutamine + H2O -> ADP + 2-(Formamido)-N1-(5-phospho-D-ribosyl)acetamidine + L-Glutamate + H+ + Phosphate | cytosol | 6.3.5.3 | WP_091362703.1 | -
Phosphoribosylaminoimidazole synthase | ATP + 2-(Formamido)-N1-(5-phospho-D-ribosyl)acetamidine -> ADP + 5-amino-1-(5-phospho-D-ribosyl)imidazole + 2 H+ + Phosphate | cytosol | 6.3.3.1 | WP_091364321.1 | -
Aspartate carbamoyltransferase | L-Aspartate + Carbamoyl phosphate -> N-Carbamoyl-L-aspartate + H+ + Phosphate | cytosol | 2.1.3.2 | WP_091363623.1 | -
Dihydroorotase | (S)-Dihydroorotate + H2O <-> N-Carbamoyl-L-aspartate + H+ | cytosol | 3.5.2.3 | WP_091363625.1 | -
CTP synthase (glutamine) | ATP + L-Glutamine + H2O + UTP -> ADP + CTP + L-Glutamate + 2 H+ + Phosphate | cytosol | 6.3.4.2 | WP_091365372.1 | -
Dihydroorotic acid (menaquinone-8) | (S)-Dihydroorotate + Menaquinone 8 -> Menaquinol 8 + Orotate | cytosol | - | WP_091363633.1 and WP_091363636.1 | -
Orotate phosphoribosyltransferase | Orotidine 5'-phosphate + Diphosphate <-> Orotate + 5-Phospho-alpha-D-ribose 1-diphosphate | cytosol | 2.4.2.10 | WP_091363981.1 | -
Glutamine phosphoribosyldiphosphate amidotransferase | L-Glutamine + H2O + 5-Phospho-alpha-D-ribose 1-diphosphate -> L-Glutamate + Diphosphate + 5-Phospho-beta-D-ribosylamine | cytosol | 2.4.2.14 | WP_091364437.1 | -
Phosphoribosylglycinamide synthase | ATP + Glycine + 5-Phospho-beta-D-ribosylamine <-> ADP + N1-(5-Phospho-D-ribosyl)glycinamide + H+ + Phosphate | cytosol | 6.3.4.13 | WP_091364316.1 | -
IMP dehydrogenase | H2O + IMP + NAD+ -> H+ + NADH + Xanthosine 5'-phosphate | cytosol | 1.1.1.205 | WP_091363953.1 | -
GMP synthase | ATP + Ammonium + Xanthosine 5'-phosphate -> AMP + GMP + 2 H+ + Diphosphate | cytosol | 6.3.5.2 | WP_091364242.1 or WP_091365069.1 | -
Guanylate kinase  GMPdATP | DATP + GMP <-> DADP + GDP | cytosol | 2.7.4.8 | WP_091364852.1 | -
GMP synthase | ATP + L-Glutamine + H2O + Xanthosine 5'-phosphate -> AMP + L-Glutamate + GMP + 2 H+ + Diphosphate | cytosol | 6.3.5.2 | WP_091364242.1 or WP_091365069.1 | -
Orotidine-5'-phosphate decarboxylase | H+ + Orotidine 5'-phosphate -> CO2 + UMP | cytosol | 4.1.1.23 | WP_091363979.1 | -
Phosphoribosylaminoimidazolesuccinocarboxamide synthase | 5-amino-1-(5-phospho-D-ribosyl)imidazole-4-carboxylate + L-Aspartate + ATP -> (S)-2-[5-Amino-1-(5-phospho-D-ribosyl)imidazole-4-carboxamido]succinate + ADP + H+ + Phosphate | cytosol | 6.3.2.6 | WP_091364323.1 | -